Biosynthesis of antibiotics in an organism or community that the file does not name (part 2 of 2)
Subsystem of The Consensus Genome-Scale Metabolic Model of Yeast (SysBioChalmers/MESBcourse), a genome-scale metabolic model of an organism or community that the file does not name. It holds 282 reactions and 219 genes.

139. acetyl-CoA synthetase (r_0113), EC 6.2.1.1
   acetate + ATP + CoA => acetyl-CoA + AMP + diphosphate  (mitochondrion)
   Genes: COBRAProtein13 [ACS1]

140. acetyl-CoA C-acetyltransferase (r_0104), EC 2.3.1.9
   2 acetyl-CoA <=> acetoacetyl-CoA + CoA  (mitochondrion)
   Genes: COBRAProtein843 [ERG10]

141. hydroxymethylglutaryl CoA synthase (r_0560), EC 2.3.3.10
   acetoacetyl-CoA + acetyl-CoA + H2O => 3-hydroxy-3-methylglutaryl-CoA + CoA + H+  (mitochondrion)
   Genes: COBRAProtein666 [ERG13]

142. citrate synthase (r_0300), EC 2.3.3.1
   acetyl-CoA + H2O + oxaloacetate => citrate + CoA + H+  (mitochondrion)
   Genes: COBRAProtein748 [CIT1] or COBRAProtein881 [CIT3]
   Evidence: PMID 9140965

143. citrate to cis-aconitate(3-) (r_0302), EC 4.2.1.3
   citrate <=> cis-aconitate + H2O  (mitochondrion)
   Genes: COBRAProtein628 [ACO1]
   Evidence: PMID 21623372

144. cis-aconitate(3-) to isocitrate (r_0280), EC 4.2.1.3
   cis-aconitate + H2O <=> isocitrate  (mitochondrion)
   Genes: COBRAProtein628 [ACO1]
   Evidence: PMID 21623372

145. isocitrate dehydrogenase (NAD+) (r_0658), EC 1.1.1.41
   isocitrate + NAD => 2-oxoglutarate + CO2 + NADH  (mitochondrion)
   Genes: COBRAProtein719 [IDH1] and COBRAProtein804 [IDH2]
   Evidence: PMID 1644826

146. oxoglutarate dehydrogenase (lipoamide) (r_0832), EC 1.2.4.2, 1.8.1.4, 2.3.1.61
   2-oxoglutarate + H+ + lipoamide => CO2 + S(8)-succinyldihydrolipoamide  (mitochondrion)
   Genes: COBRAProtein176 [KGD2] and COBRAProtein290 [LPD1] and COBRAProtein446 [KGD1]
   Evidence: PMID 10224250

147. oxoglutarate dehydrogenase (dihydrolipoamide S-succinyltransferase) (r_0831), EC 1.2.4.2, 1.8.1.4, 2.3.1.61
   CoA + S(8)-succinyldihydrolipoamide => dihydrolipoamide + succinyl-CoA  (mitochondrion)
   Genes: COBRAProtein176 [KGD2] and COBRAProtein290 [LPD1] and COBRAProtein446 [KGD1]
   Evidence: PMID 2178788

148. glycine-cleavage complex (lipoamide) (r_0505), EC 1.2.4.2, 1.4.4.2, 1.8.1.4, 2.1.2.10, 2.3.1.61
   dihydrolipoamide + NAD => H+ + lipoamide + NADH  (mitochondrion)
   Genes: (COBRAProtein12 [GCV3] and COBRAProtein160 [GCV1] and COBRAProtein290 [LPD1] and COBRAProtein689 [GCV2]) or (COBRAProtein176 [KGD2] and COBRAProtein290 [LPD1] and COBRAProtein446 [KGD1])

149. glycine-cleavage complex (lipoamide) (r_0504), EC 1.4.4.2, 1.8.1.4, 2.1.2.10
   H+ + L-glycine + lipoamide => CO2 + S(8)-aminomethyldihydrolipoamide  (mitochondrion)
   Genes: COBRAProtein12 [GCV3] and COBRAProtein160 [GCV1] and COBRAProtein290 [LPD1] and COBRAProtein689 [GCV2]

150. glycine-cleavage system (lipoamide) (r_0509), EC 1.4.4.2, 1.8.1.4, 2.1.2.10
   S(8)-aminomethyldihydrolipoamide + THF => 5,10-methylenetetrahydrofolate + ammonium + dihydrolipoamide  (mitochondrion)
   Genes: COBRAProtein12 [GCV3] and COBRAProtein160 [GCV1] and COBRAProtein290 [LPD1] and COBRAProtein689 [GCV2]

151. glycine hydroxymethyltransferase (r_0503), EC 2.1.2.1
   L-serine + THF <=> 5,10-methylenetetrahydrofolate + H2O + L-glycine  (mitochondrion)
   Genes: COBRAProtein89 [SHM1]
   Evidence: PMID 22672422, 8852837

152. glycine cleavage system (r_0501), EC 1.4.4.2, 1.8.1.4, 2.1.2.10
   L-glycine + NAD + THF => 5,10-methylenetetrahydrofolate + ammonium + CO2 + NADH  (mitochondrion)
   Genes: COBRAProtein12 [GCV3] and COBRAProtein160 [GCV1] and COBRAProtein290 [LPD1] and COBRAProtein689 [GCV2]

153. glycine-cleavage complex (lipoylprotein) (r_0506), EC 1.4.4.2, 1.8.1.4, 2.1.2.10
   H+ + L-glycine + lipoylprotein => CO2 + S(8)-aminomethyldihydrolipoylprotein  (mitochondrion)
   Genes: COBRAProtein12 [GCV3] and COBRAProtein160 [GCV1] and COBRAProtein290 [LPD1] and COBRAProtein689 [GCV2]

154. glycine-cleavage complex (lipoylprotein) (r_0507), EC 1.4.4.2, 1.8.1.4, 2.1.2.10
   S(8)-aminomethyldihydrolipoylprotein + THF => 5,10-methylenetetrahydrofolate + ammonium + dihydrolipoylprotein  (mitochondrion)
   Genes: COBRAProtein12 [GCV3] and COBRAProtein160 [GCV1] and COBRAProtein290 [LPD1] and COBRAProtein689 [GCV2]

155. glycine-cleavage complex (lipoylprotein) (r_0508), EC 1.4.4.2, 1.8.1.4, 2.1.2.10
   dihydrolipoylprotein + NAD => H+ + lipoylprotein + NADH  (mitochondrion)
   Genes: COBRAProtein12 [GCV3] and COBRAProtein160 [GCV1] and COBRAProtein290 [LPD1] and COBRAProtein689 [GCV2]

156. succinate-CoA ligase (ADP-forming) (r_1022), EC 6.2.1.5
   ADP + phosphate + succinyl-CoA => ATP + CoA + succinate  (mitochondrion)
   Genes: COBRAProtein372 [LSC2] and COBRAProtein805 [LSC1]
   Evidence: PMID 9874242

157. succinate dehydrogenase (ubiquinone-6) (r_1021), EC 1.3.5.1
   succinate + ubiquinone-6 <=> fumarate + ubiquinol-6  (mitochondrion)
   Genes: (COBRAProtein179 [SDH4] and COBRAProtein462 [YJL045W] and COBRAProtein541 [SDH3] and COBRAProtein576 [SDH2]) or (COBRAProtein179 [SDH4] and COBRAProtein541 [SDH3] and COBRAProtein543 [SDH1] and COBRAProtein576 [SDH2]) or (COBRAProtein973 [SHH4] and COBRAProtein462 [YJL045W] and COBRAProtein541 [SDH3] and COBRAProtein576 [SDH2])
   Evidence: PMID 9929002

158. fumarase (r_0451), EC 4.2.1.2
   fumarate + H2O <=> (S)-malate  (mitochondrion)
   Genes: COBRAProtein875 [FUM1]
   Evidence: PMID 9627400

159. malate dehydrogenase (r_0713), EC 1.1.1.37
   (S)-malate + NAD <=> H+ + NADH + oxaloacetate  (mitochondrion)
   Genes: COBRAProtein532 [MDH1]
   Evidence: PMID 9175438

160. 2-methylcitrate synthase (r_0028), EC 2.3.3.1
   H2O + oxaloacetate + propionyl-CoA => 2-methylcitrate + CoA + H+  (mitochondrion)
   Genes: COBRAProtein881 [CIT3]
   Evidence: PMID 16332871

161. valine transaminase, mitochondiral (r_1088), EC 2.6.1.42
   2-oxoglutarate + L-valine <=> 3-methyl-2-oxobutanoate + L-glutamate  (mitochondrion)
   Genes: COBRAProtein427 [BAT1]
   Evidence: PMID 9748245

162. ornithine transacetylase (r_0818), EC 2.3.1.1, 2.3.1.35
   L-glutamate + N(2)-acetyl-L-ornithine => N-acetyl-L-glutamate + ornithine  (mitochondrion)
   Genes: COBRAProtein677 [ARG7]

163. homocitrate synthase (r_1838), EC 2.3.3.14
   2-oxoglutarate + acetyl-CoA + H2O => CoA + H+ + homocitrate  (mitochondrion)
   Genes: COBRAProtein141 [LYS21] or COBRAProtein148 [LYS20]

164. 2-methylcitrate dehydratase (r_0027), EC 4.2.1.36
   homocitrate <=> but-1-ene-1,2,4-tricarboxylic acid + H2O  (mitochondrion)
   Genes: COBRAProtein186 [LYS4]
   Evidence: PMID 5908136

165. homoacontinate hydratase (r_0542), EC 4.2.1.36
   but-1-ene-1,2,4-tricarboxylic acid + H2O <=> homoisocitrate  (mitochondrion)
   Genes: COBRAProtein970 [ACO2] or COBRAProtein186 [LYS4]
   Evidence: PMID 2507177

166. homoisocitrate dehydrogenase (r_0545), EC 1.1.1.87
   homoisocitrate + NAD => 2-oxoadipic acid + CO2 + H+ + NADH  (mitochondrion)
   Genes: COBRAProtein440 [LYS12]
   Evidence: PMID 10714900

167. isocitrate dehydrogenase (r_2131), EC 1.1.1.42
   isocitrate + NADP(+) => 2-oxoglutarate + CO2 + NADPH  (mitochondrion)
   Genes: COBRAProtein131 [IDP1]
   Evidence: PMID 1989987, 8099357

168. aldehyde dehydrogenase (indole-3-acetaldehyde, NADP) (r_0178), EC 1.2.1.5
   H2O + indol-3-ylacetaldehyde + NADP(+) => 2 H+ + indole-3-acetate + NADPH  (mitochondrion)
   Genes: COBRAProtein274 [ALD5] or COBRAProtein837 [ALD4]
   Evidence: PMID 9675847

169. 3',5'-bisphosphate nucleotidase (r_0032), EC 3.1.3.7
   adenosine 3',5'-bismonophosphate + H2O => AMP + phosphate  (cytoplasm)
   Genes: COBRAProtein772 [MET22]
   Evidence: PMID 7809627

170. acetolactate synthase (r_0097), EC 2.2.1.6
   H+ + 2 pyruvate => 2-acetyllactic acid + CO2  (mitochondrion)
   Genes: (COBRAProtein98 [ILV6] and COBRAProtein682 [ILV2]) or COBRAProtein682 [ILV2]
   Evidence: PMID 8972574

171. acetohydroxy acid isomeroreductase (r_0096), EC 1.1.1.86
   2-acetyllactic acid + H+ + NADPH => (R)-2,3-dihydroxy-3-methylbutanoate + NADP(+)  (mitochondrion)
   Genes: COBRAProtein636 [ILV5]
   Evidence: PMID 8972574

172. dihydroxy-acid dehydratase (2,3-dihydroxy-3-methylbutanoate) (r_0352), EC 4.2.1.9
   (R)-2,3-dihydroxy-3-methylbutanoate => 3-methyl-2-oxobutanoate + H2O  (mitochondrion)
   Genes: COBRAProtein493 [ILV3]
   Evidence: PMID 14576278

173. acetyl-CoA C-acyltransferase (palmitoyl-CoA) (r_0100), EC 2.3.1.16
   3-oxooctadecanoyl-CoA + CoA => acetyl-CoA + palmitoyl-CoA  (peroxisome)
   Genes: COBRAProtein450 [POT1]

174. citrate synthase, peroxisomal (r_0301), EC 2.3.3.16
   acetyl-CoA + H2O + oxaloacetate => citrate + CoA + H+  (peroxisome)
   Genes: COBRAProtein109 [CIT2]
   Evidence: PMID 10587442

175. acetyl-CoA C-acyltransferase (tetracosanoyl-CoA) (r_0101), EC 2.3.1.16
   3-oxohexacosanoyl-CoA + CoA => acetyl-CoA + tetracosanoyl-CoA  (peroxisome)
   Genes: COBRAProtein450 [POT1]

176. acetyl-CoA C-acyltransferase (myristoyl-CoA) (r_0102), EC 2.3.1.16
   3-oxopalmitoyl-CoA + CoA => acetyl-CoA + myristoyl-CoA  (peroxisome)
   Genes: COBRAProtein450 [POT1]

177. acetyl-CoA C-acyltransferase (lauroyl-CoA) (r_0105), EC 2.3.1.16
   3-oxotetradecanoyl-CoA + CoA => acetyl-CoA + lauroyl-CoA  (peroxisome)
   Genes: COBRAProtein450 [POT1]

178. acetyl-CoA C-acyltransferase (octanoyl-CoA) (r_0106), EC 2.3.1.16
   3-oxodecanoyl-CoA + CoA => acetyl-CoA + octanoyl-CoA  (peroxisome)
   Genes: COBRAProtein450 [POT1]

179. acetyl-CoA C-acyltransferase (decanoyl-CoA) (r_0107), EC 2.3.1.16
   3-oxolauroyl-CoA + CoA => acetyl-CoA + decanoyl-CoA  (peroxisome)
   Genes: COBRAProtein450 [POT1]

180. acetyl-CoA synthetase nuclear (r_0114), EC 6.2.1.1
   acetate + ATP + CoA => acetyl-CoA + AMP + diphosphate  (nucleus)
   Genes: COBRAProtein605 [ACS2]
   Evidence: PMID 16857587

181. homocitrate synthase (r_0543), EC 2.3.3.14
   2-oxoglutarate + acetyl-CoA + H2O => CoA + H+ + homocitrate  (nucleus)
   Genes: COBRAProtein141 [LYS21] or COBRAProtein148 [LYS20]

182. adenosine monophosphate deaminase (r_0143), EC 3.5.4.6
   AMP + H+ + H2O => ammonium + IMP  (cytoplasm)
   Genes: COBRAProtein652 [AMD1]

183. adenylate kinase (r_0148), EC 2.7.4.3
   AMP + ATP => 2 ADP  (cytoplasm)
   Genes: COBRAProtein924 [FAP7] or COBRAProtein184 [ADK1]

184. adenylate kinase (r_0149), EC 2.7.4.10
   AMP + ATP => 2 ADP  (mitochondrion)
   Genes: COBRAProtein282 [ADK2]

185. adenylate kinase (GTP) (r_0150), EC 2.7.4.10
   AMP + GTP <=> ADP + GDP  (mitochondrion)
   Genes: COBRAProtein282 [ADK2]

186. adenylosuccinate lyase (r_0152), EC 4.3.2.2
   adenylo-succinate <=> AMP + fumarate  (cytoplasm)
   Genes: COBRAProtein637 [ADE13]

187. argininosuccinate lyase (r_0207), EC 4.3.2.1
   (N(omega)-L-arginino)succinic acid <=> fumarate + L-arginine  (cytoplasm)
   Genes: COBRAProtein396 [ARG4]

188. fumarase, cytoplasmic (r_0452), EC 4.2.1.2
   fumarate + H2O <=> (S)-malate  (cytoplasm)
   Genes: COBRAProtein875 [FUM1]
   Evidence: PMID 11585823, 20231875

189. arginase (r_0206), EC 3.5.3.1
   H2O + L-arginine => ornithine + urea  (cytoplasm)
   Genes: COBRAProtein858 [CAR1]

190. ornithine carbamoyltransferase (r_0816), EC 2.1.3.3
   carbamoyl phosphate + ornithine => H+ + L-citrulline + phosphate  (cytoplasm)
   Genes: COBRAProtein467 [ARG3]

191. argininosuccinate synthase (r_0208), EC 6.3.4.5
   ATP + L-aspartate + L-citrulline <=> (N(omega)-L-arginino)succinic acid + AMP + diphosphate + H+  (cytoplasm)
   Genes: COBRAProtein769 [ARG1]
   Evidence: PMID 35347

192. ornithine decarboxylase (r_0817), EC 4.1.1.17
   H+ + ornithine => CO2 + putrescine  (cytoplasm)
   Genes: COBRAProtein549 [SPE1]

193. mitochondrial alcohol dehydrogenase (r_0165), EC 1.1.1.1
   acetaldehyde + H+ + NADH => ethanol + NAD  (mitochondrion)
   Genes: COBRAProtein334 [ADH4] or COBRAProtein678 [ADH3]
   Evidence: PMID 12499363

194. aldehyde dehydrogenase (2-methylbutanol, NAD) (r_0167), EC 1.1.1.1
   2-methylbutanal + H+ + NADH => 2-methylbutanol + NAD  (mitochondrion)
   Genes: COBRAProtein334 [ADH4] or COBRAProtein678 [ADH3]
   Evidence: PMID 12499363

195. aldehyde dehydrogenase (2-phenylethanol, NAD) (r_0169), EC 1.1.1.-, 1.1.1.1, 1.1.1.284
   H+ + NADH + phenylacetaldehyde => 2-phenylethanol + NAD  (cytoplasm)
   Genes: COBRAProtein66 [ADH5] or COBRAProtein144 [SFA1] or COBRAProtein776 [ADH1]
   Evidence: PMID 12702265

196. aldehyde dehydrogenase (2-phenylethanol, NAD) (r_0170), EC 1.1.1.1
   H+ + NADH + phenylacetaldehyde => 2-phenylethanol + NAD  (mitochondrion)
   Genes: COBRAProtein334 [ADH4] or COBRAProtein678 [ADH3]
   Evidence: PMID 12499363

197. aldehyde dehydrogenase (2-phenylethanol, NADP) (r_0171), EC 1.1.1.2
   H+ + NADPH + phenylacetaldehyde => 2-phenylethanol + NADP(+)  (cytoplasm)
   Genes: COBRAProtein123 [ADH7] or COBRAProtein714 [ADH6]
   Evidence: PMID 11742541, 12423374

198. aldehyde dehydrogenase (acetylaldehyde, NAD) (r_0174), EC 1.2.1.5
   acetaldehyde + H2O + NAD => acetate + 2 H+ + NADH  (mitochondrion)
   Genes: COBRAProtein837 [ALD4]
   Evidence: PMID 15256563

199. aldehyde dehydrogenase (indole-3-acetaldehyde, NAD) (r_0176), EC 1.2.1.5
   H2O + indol-3-ylacetaldehyde + NAD => 2 H+ + indole-3-acetate + NADH  (mitochondrion)
   Genes: COBRAProtein837 [ALD4]

200. aldehyde dehydrogenase (isoamyl alcohol, NAD) (r_0180), EC 1.1.1.1
   3-methylbutanal + H+ + NADH => isoamylol + NAD  (mitochondrion)
   Genes: COBRAProtein334 [ADH4] or COBRAProtein678 [ADH3]
   Evidence: PMID 12499363

201. aldehyde dehydrogenase (isobutyl alcohol, NAD) (r_0183), EC 1.1.1.1
   H+ + isobutyraldehyde + NADH => isobutanol + NAD  (mitochondrion)
   Genes: COBRAProtein334 [ADH4] or COBRAProtein678 [ADH3]
   Evidence: PMID 12499363

202. aldehyde dehydrogenase (tryptophol, NAD) (r_0187), EC 1.1.1.1
   H+ + indol-3-ylacetaldehyde + NADH => NAD + tryptophol  (mitochondrion)
   Genes: COBRAProtein334 [ADH4] or COBRAProtein678 [ADH3]
   Evidence: PMID 12499363

203. Aminobutyraldehyde dehydrogenase (r_0201), EC 1.2.1.5
   4-aminobutanal + H2O + NAD => gamma-aminobutyrate + 2 H+ + NADH  (mitochondrion)
   Genes: COBRAProtein837 [ALD4]

204. aspartate kinase (r_0215), EC 2.7.2.4
   ATP + L-aspartate => 4-phospho-L-aspartate + ADP  (cytoplasm)
   Genes: COBRAProtein263 [HOM3]
   Evidence: PMID 9315655

205. aspartate-semialdehyde dehydrogenase (r_0219), EC 1.2.1.11
   4-phospho-L-aspartate + H+ + NADPH => L-aspartate 4-semialdehyde + NADP(+) + phosphate  (cytoplasm)
   Genes: COBRAProtein177 [HOM2]
   Evidence: PMID 2570346

206. homoserine dehydrogenase (NADH) (r_0546), EC 1.1.1.3
   H+ + L-aspartate 4-semialdehyde + NADH => L-homoserine + NAD  (cytoplasm)
   Genes: COBRAProtein511 [HOM6]
   Evidence: PMID 8500624, 11341914

207. homoserine dehydrogenase (NADP) (r_0547), EC 1.1.1.3
   H+ + L-aspartate 4-semialdehyde + NADPH => L-homoserine + NADP(+)  (cytoplasm)
   Genes: COBRAProtein511 [HOM6]
   Evidence: PMID 8500624

208. C-s24 sterol reductase (r_0244), EC 1.3.1.71
   ergosta-5,7,22,24(28)-tetraen-3beta-ol + H+ + NADPH => ergosterol + NADP(+)  (endoplasmic reticulum)
   Genes: COBRAProtein306 [ERG4]

209. CAAX farnesyltransferase (r_0249), EC 2.5.1.58
   4-hydroxybenzoate + nonaprenyl diphosphate <=> diphosphate + 2 H+ + nonaprenyl 4-hydroxybenzoate  (cytoplasm)
   Genes: COBRAProtein136 [RAM1] and COBRAProtein523 [RAM2]
   Evidence: PMID 1763050

210. catalase (r_0255), EC 1.11.1.6
   2 hydrogen peroxide => 2 H2O + oxygen  (cytoplasm)
   Genes: COBRAProtein345 [CTT1]
   Evidence: PMID 3536508

211. catalase (r_0256), EC 1.11.1.6
   2 hydrogen peroxide => 2 H2O + oxygen  (peroxisome)
   Genes: COBRAProtein188 [CTA1]
   Evidence: PMID 9931255

212. citrate to cis-aconitate(3-), cytoplasmic (r_0303), EC 4.2.1.3
   citrate <=> cis-aconitate + H2O  (cytoplasm)
   Genes: COBRAProtein628 [ACO1]
   Evidence: PMID 15975908

213. cis-aconitate(3-) to isocitrate (r_2305), EC 4.2.1.3
   cis-aconitate + H2O <=> isocitrate  (cytoplasm)
   Genes: COBRAProtein628 [ACO1]
   Evidence: PMID 15975908

214. cysteine synthase (r_0312), EC 2.5.1.47, 2.5.1.49
   hydrogen sulfide + O-acetyl-L-serine => acetate + H+ + L-cysteine  (cytoplasm)
   Genes: COBRAProtein627 [MET17]
   Evidence: PMID 21623372, 7765825

215. formaldehyde dehydrogenase (r_0443), EC 1.1.1.-, 1.1.1.1, 1.1.1.284
   formaldehyde + glutathione + NAD => H+ + NADH + S-formylglutathione  (cytoplasm)
   Genes: COBRAProtein144 [SFA1]

216. hexokinase (D-fructose:ATP) (r_0533), EC 2.7.1.1
   ATP + D-fructose => ADP + D-fructose 6-phosphate + H+  (cytoplasm)
   Genes: COBRAProtein935 [YLR446W] or COBRAProtein302 [HXK1] or COBRAProtein333 [HXK2]

217. hexokinase (D-glucose:ATP) (r_0534), EC 2.7.1.1, 2.7.1.2
   ATP + D-glucose => ADP + D-glucose 6-phosphate + H+  (cytoplasm)
   Genes: COBRAProtein935 [YLR446W] or COBRAProtein104 [GLK1] or COBRAProtein302 [HXK1] or COBRAProtein333 [HXK2]
   Evidence: PMID 6394965

218. myo-inositol-1-phosphate synthase (r_0758), EC 5.5.1.4
   D-glucose 6-phosphate => 1D-myo-inositol 1-phosphate  (cytoplasm)
   Genes: COBRAProtein478 [INO1]

219. phosphoglucomutase (r_0888), EC 5.4.2.2
   D-glucose 6-phosphate <=> D-glucose 1-phosphate  (cytoplasm)
   Genes: COBRAProtein681 [PGM2] or COBRAProtein538 [PGM1]
   Evidence: PMID 18042468, 8119301

220. UTP-glucose-1-phosphate uridylyltransferase (r_1084), EC 2.7.7.9
   D-glucose 1-phosphate + H+ + UTP <=> diphosphate + UDP-D-glucose  (cytoplasm)
   Genes: COBRAProtein948 [YHL012W] or COBRAProtein527 [UGP1]
   Evidence: PMID 7588797

221. UDPglucose 4-epimerase (r_1070), EC 5.1.3.2, 5.1.3.3
   UDP-D-glucose <=> UDP-D-galactose  (cytoplasm)
   Genes: COBRAProtein38 [GAL10]

222. hexokinase (D-mannose:ATP) (r_0535), EC 2.7.1.1
   ATP + D-mannose => ADP + D-mannose 6-phosphate + H+  (cytoplasm)
   Genes: COBRAProtein935 [YLR446W] or COBRAProtein302 [HXK1] or COBRAProtein333 [HXK2]

223. phosphomannomutase (r_0902), EC 5.4.2.8
   D-mannose 1-phosphate <=> D-mannose 6-phosphate  (cytoplasm)
   Genes: COBRAProtein293 [SEC53]

224. isocitrate dehydrogenase (NADP+), peroxisomal (r_0661), EC 1.1.1.42
   isocitrate + NADP(+) => 2-oxoglutarate + CO2 + NADPH  (peroxisome)
   Genes: COBRAProtein717 [IDP3]
   Evidence: PMID 9175438

225. aspartate transaminase (r_0218), EC 2.6.1.1
   2-oxoglutarate + L-aspartate <=> L-glutamate + oxaloacetate  (peroxisome)
   Genes: COBRAProtein586 [AAT2]
   Evidence: PMID 9288922

226. tyrosine transaminase (r_1065), EC 2.6.1.1
   3-(4-hydroxyphenyl)pyruvate + L-glutamate => 2-oxoglutarate + L-tyrosine  (peroxisome)
   Genes: COBRAProtein586 [AAT2]

227. L-erythro-4-hydroxyglutamate:2-oxoglutarate aminotransferase (r_0683), EC 2.6.1.1
   2-oxoglutarate + erythro-4-hydroxy-L-glutamic acid => 4-hydroxy-2-oxoglutarate + L-glutamate  (peroxisome)
   Genes: COBRAProtein586 [AAT2]

228. malate dehydrogenase, peroxisomal (r_0715), EC 1.1.1.37
   (S)-malate + NAD <=> H+ + NADH + oxaloacetate  (peroxisome)
   Genes: COBRAProtein133 [MDH3]
   Evidence: PMID 9175438

229. itaconate-CoA ligase (ADP-forming) (r_0668), EC 6.2.1.5
   ATP + CoA + itaconate <=> ADP + itaconyl-CoA + phosphate  (mitochondrion)
   Genes: COBRAProtein372 [LSC2] and COBRAProtein805 [LSC1]
   Evidence: PMID 9874242

230. L-allo-threonine aldolase (r_0675), EC 4.1.2.48
   L-allothreonine => acetaldehyde + L-glycine  (cytoplasm)
   Genes: COBRAProtein246 [GLY1]
   Evidence: PMID 9151955

231. L-hydroxyproline reductase (NADP) (r_0687), EC 1.5.1.2
   1-pyrroline-3-hydroxy-5-carboxylic acid + 2 H+ + NADPH => L-proline + NADP(+)  (cytoplasm)
   Genes: COBRAProtein258 [PRO3]

232. L-threonine deaminase (r_0692), EC 4.3.1.17, 4.3.1.19
   L-threonine => 2-oxobutanoate + ammonium  (cytoplasm)
   Genes: COBRAProtein107 [CHA1]
   Evidence: PMID 1628804

233. L-threonine deaminase (r_0693), EC 4.3.1.19
   L-threonine => 2-oxobutanoate + ammonium  (mitochondrion)
   Genes: COBRAProtein276 [ILV1]
   Evidence: PMID 3289762

234. 2-aceto-2-hydroxybutanoate synthase (r_0016), EC 2.2.1.6
   2-oxobutanoate + H+ + pyruvate => (S)-2-acetyl-2-hydroxybutanoate + CO2  (mitochondrion)
   Genes: (COBRAProtein98 [ILV6] and COBRAProtein682 [ILV2]) or COBRAProtein682 [ILV2]
   Evidence: PMID 8972574

235. ketol-acid reductoisomerase (2-aceto-2-hydroxybutanoate) (r_0669), EC 1.1.1.86
   (S)-2-acetyl-2-hydroxybutanoate + H+ + NADPH => (2R,3R)-2,3-dihydroxy-3-methylpentanoate + NADP(+)  (mitochondrion)
   Genes: COBRAProtein636 [ILV5]
   Evidence: PMID 3027658

236. dihydroxy-acid dehydratase (2,3-dihydroxy-3-methylpentanoate) (r_0353), EC 4.2.1.9
   (2R,3R)-2,3-dihydroxy-3-methylpentanoate => (S)-3-methyl-2-oxopentanoate + H2O  (mitochondrion)
   Genes: COBRAProtein493 [ILV3]
   Evidence: PMID 14576278

237. lanosterol synthase (r_0698), EC 5.4.99.7
   (S)-2,3-epoxysqualene => lanosterol  (cytoplasm)
   Genes: COBRAProtein409 [ERG7]

238. cytochrome P450 lanosterol 14-alpha-demethylase (NADP) (r_0317), EC 1.14.13.70, 1.6.2.4
   2 H+ + lanosterol + 3 NADPH + 3 oxygen => 4,4-dimethyl-5alpha-cholesta-8,14,24-trien-3beta-ol + formate + 4 H2O + 3 NADP(+)  (cytoplasm)
   Genes: COBRAProtein394 [ERG11] and COBRAProtein403 [NCP1]
   Evidence: PMID 10622712

239. C-14 sterol reductase (r_0231), EC 1.3.1.70
   4,4-dimethyl-5alpha-cholesta-8,14,24-trien-3beta-ol + H+ + NADPH => 14-demethyllanosterol + NADP(+)  (cytoplasm)
   Genes: COBRAProtein743 [ERG24]

240. C-4 sterol methyl oxidase (4,4-dimethylzymosterol) (r_0241), EC 1.14.13.72
   14-demethyllanosterol + 3 H+ + 3 NADPH + 3 oxygen => 4beta-methylzymosterol-4alpha-carboxylic acid + 4 H2O + 3 NADP(+)  (cytoplasm)
   Genes: COBRAProtein341 [ERG25]

241. C-3 sterol dehydrogenase (4-methylzymosterol) (r_0235), EC 1.1.1.170
   4beta-methylzymosterol-4alpha-carboxylic acid + NAD => 3-dehydro-4-methylzymosterol + CO2 + H+ + NADH  (cytoplasm)
   Genes: COBRAProtein303 [ERG26]

242. C-3 sterol keto reductase (4-methylzymosterol) (r_0236), EC 1.1.1.270
   3-dehydro-4-methylzymosterol + H+ + NADPH => 4alpha-methylzymosterol + NADP(+)  (cytoplasm)
   Genes: COBRAProtein598 [ERG27]

243. C-4 methyl sterol oxidase (r_0238), EC 1.14.13.72
   4alpha-methylzymosterol + H+ + NADPH + oxygen => H2O + NADP(+) + zymosterol intermediate 1a  (cytoplasm)
   Genes: COBRAProtein341 [ERG25]

244. C-4 methyl sterol oxidase (r_0239), EC 1.14.13.72
   H+ + NADPH + oxygen + zymosterol intermediate 1a => 2 H2O + NADP(+) + zymosterol intermediate 1b  (cytoplasm)
   Genes: COBRAProtein341 [ERG25]

245. C-4 methyl sterol oxidase (r_0240), EC 1.14.13.72
   H+ + NADPH + oxygen + zymosterol intermediate 1b => H2O + NADP(+) + zymosterol intermediate 1c  (cytoplasm)
   Genes: COBRAProtein341 [ERG25]
   Evidence: PMID 22194828

246. malonyl-CoA-ACP transacylase (r_0721), EC 2.3.1.39
   malonyl-CoA + ACP1 <=> carboxyacetyl-ACP + CoA  (mitochondrion)
   Genes: COBRAProtein551 [ACP1] and COBRAProtein819 [MCT1]
   Evidence: PMID 15387819

247. nucleoside diphosphate kinase (r_0796), EC 2.7.4.6
   ATP + dADP => ADP + dATP  (cytoplasm)
   Genes: COBRAProtein530 [YNK1]

248. nucleoside diphosphate kinase (r_0797), EC 2.7.4.6
   ATP + dCDP => ADP + dCTP  (cytoplasm)
   Genes: COBRAProtein530 [YNK1]

249. nucleoside diphosphate kinase (r_0798), EC 2.7.4.6
   ATP + dGDP => ADP + dGTP  (cytoplasm)
   Genes: COBRAProtein530 [YNK1]

250. nucleoside diphosphate kinase (r_0799), EC 2.7.4.6
   ATP + dTDP => ADP + dTTP  (cytoplasm)
   Genes: COBRAProtein530 [YNK1]

251. nucleoside diphosphate kinase (r_0800), EC 2.7.4.6
   ATP + GDP => ADP + GTP  (cytoplasm)
   Genes: COBRAProtein530 [YNK1]

252. nucleoside diphosphate kinase (r_0801), EC 2.7.4.6
   ATP + IDP => ADP + ITP  (cytoplasm)
   Genes: COBRAProtein530 [YNK1]

253. nucleoside diphosphate kinase (r_0802), EC 2.7.4.6
   ATP + dIDP <=> ADP + dITP  (cytoplasm)
   Genes: COBRAProtein530 [YNK1]

254. nucleoside diphosphate kinase (r_0803), EC 2.7.4.6
   ATP + dUDP <=> ADP + dUTP  (cytoplasm)
   Genes: COBRAProtein530 [YNK1]

255. nucleoside-diphosphate kinase (ATP:UDP) (r_0811), EC 2.7.4.6
   ATP + UDP => ADP + UTP  (cytoplasm)
   Genes: COBRAProtein530 [YNK1]

256. UDP-N-acetylglucosamine diphosphorylase (r_1069), EC 2.7.7.23
   H+ + N-acetyl-alpha-D-glucosamine 1-phosphate + UTP <=> diphosphate + UDP-N-acetyl-alpha-D-glucosamine  (cytoplasm)
   Genes: COBRAProtein140 [QRI1]
   Evidence: PMID 16408321

257. phosphoacetylglucosamine mutase (r_0882), EC 5.4.2.3
   N-acetyl-D-glucosamine 6-phosphate <=> N-acetyl-alpha-D-glucosamine 1-phosphate  (cytoplasm)
   Genes: COBRAProtein249 [PCM1]
   Evidence: PMID 8174553

258. phosphoribosyl amino imidazolesuccinocarbozamide synthetase (r_0908), EC 6.3.2.6
   ATP + L-aspartate + phosphoribosyl-carboxy-aminoimidazole => 5'-phosphoribosyl-4-(N-succinocarboxamide)-5-aminoimidazole + ADP + H+ + phosphate  (cytoplasm)
   Genes: COBRAProtein16 [ADE1]

259. adenylosuccinate lyase (AICAR) (r_0151), EC 4.3.2.2
   5'-phosphoribosyl-4-(N-succinocarboxamide)-5-aminoimidazole => AICAR + fumarate  (cytoplasm)
   Genes: COBRAProtein637 [ADE13]

260. proline oxidase (NAD) (r_0940), EC 1.5.5.2
   FAD + L-proline => 1-pyrroline-5-carboxylate + FADH2  (mitochondrion)
   Genes: COBRAProtein603 [PUT1]

261. pyrroline-5-carboxylate reductase (r_0957), EC 1.5.1.2
   1-pyrroline-5-carboxylate + 2 H+ + NADPH => L-proline + NADP(+)  (cytoplasm)
   Genes: COBRAProtein258 [PRO3]

262. pyruvate dehydrogenase (r_0961), EC 1.2.4.1, 1.8.1.4, 2.3.1.12
   CoA + NAD + pyruvate => acetyl-CoA + CO2 + NADH  (mitochondrion)
   Genes: COBRAProtein83 [PDB1] and COBRAProtein285 [PDA1] and COBRAProtein290 [LPD1] and COBRAProtein364 [PDX1] and COBRAProtein722 [LAT1]
   Evidence: PMID 8433986

263. squalene epoxidase (NAD) (r_1010), EC 1.14.14.17
   H+ + NADH + oxygen + squalene => (S)-2,3-epoxysqualene + H2O + NAD  (endoplasmic reticulum)
   Genes: COBRAProtein357 [ERG1]
   Evidence: PMID 10622712

264. squalene epoxidase (NADP) (r_1011), EC 1.14.14.17
   H+ + NADPH + oxygen + squalene => (S)-2,3-epoxysqualene + H2O + NADP(+)  (endoplasmic reticulum)
   Genes: COBRAProtein357 [ERG1]
   Evidence: PMID 10622712

265. sulfate adenylyltransferase (r_1025), EC 2.7.7.4
   ATP + H+ + sulphate => 5'-adenylyl sulfate + diphosphate  (cytoplasm)
   Genes: COBRAProtein491 [MET3]
   Evidence: PMID 197388

266. tetrahydrofolate aminomethyltransferase (r_1030), EC 1.4.4.2, 1.8.1.4, 2.1.2.10
   5,10-methenyl-THF + H2O => 5-formyltetrahydrofolic acid + H+  (mitochondrion)
   Genes: COBRAProtein12 [GCV3] and COBRAProtein160 [GCV1] and COBRAProtein290 [LPD1] and COBRAProtein689 [GCV2]

267. threonine aldolase (r_1040), EC 4.1.2.48
   L-threonine => acetaldehyde + L-glycine  (cytoplasm)
   Genes: COBRAProtein246 [GLY1]
   Evidence: PMID 9151955

268. 3-oxoacyl-ACP reductase (3-hydroxybutanoyl-ACP) (r_2145), EC 1.1.1.100
   H+ + NADPH + acetoacetyl-ACP => NADP(+) + 3-hydroxybutanoyl-ACP  (mitochondrion)
   Genes: COBRAProtein528 [OAR1]
   Evidence: PMID 9388293

269. 3-oxoacyl-ACP reductase (3-hydroxyhexanoyl-ACP) (r_2146), EC 1.1.1.100
   H+ + NADPH + 3-oxo-hexanoyl-ACP => NADP(+) + 3-hydroxyhexanoyl-ACP  (mitochondrion)
   Genes: COBRAProtein528 [OAR1]
   Evidence: PMID 9388293

270. 3-oxoacyl-ACP reductase (3-hydroxyoctanoyl-ACP) (r_2147), EC 1.1.1.100
   H+ + NADPH + 3-oxo-octanoyl-ACP => NADP(+) + 3-hydroxyoctanoyl-ACP  (mitochondrion)
   Genes: COBRAProtein528 [OAR1]
   Evidence: PMID 9388293

271. acetyl-CoA C-acyltransferase (acetyl-CoA) (r_2283), EC 2.3.1.16
   CoA + acetoacetyl-CoA => 2 acetyl-CoA  (peroxisome)
   Genes: COBRAProtein450 [POT1]
   Evidence: PMID 12697341

272. acetyl-CoA C-acyltransferase (butanoyl-CoA) (r_2284), EC 2.3.1.16
   CoA + 3-oxohexanoyl-CoA => acetyl-CoA + butanoyl-CoA  (peroxisome)
   Genes: COBRAProtein450 [POT1]
   Evidence: PMID 12697341

273. acetyl-CoA C-acyltransferase (hexanoyl-CoA) (r_2285), EC 2.3.1.16
   CoA + 3-oxooctanoyl-CoA => acetyl-CoA + hexanoyl-CoA  (peroxisome)
   Genes: COBRAProtein450 [POT1]
   Evidence: PMID 12697341

274. acetyl-CoA C-acyltransferase (stearoyl-CoA) (r_2286), EC 2.3.1.16
   CoA + 3-oxoicosanoyl-CoA => acetyl-CoA + stearoyl-CoA  (peroxisome)
   Genes: COBRAProtein450 [POT1]
   Evidence: PMID 12697341

275. acetyl-CoA C-acyltransferase (icosanoyl-CoA) (r_2287), EC 2.3.1.16
   CoA + 3-oxodocosanoyl-CoA => acetyl-CoA + icosanoyl-CoA  (peroxisome)
   Genes: COBRAProtein450 [POT1]
   Evidence: PMID 12697341

276. acetyl-CoA C-acyltransferase (docosanoyl-CoA) (r_2288), EC 2.3.1.16
   CoA + 3-oxotetracosanoyl-CoA => acetyl-CoA + docosanoyl-CoA  (peroxisome)
   Genes: COBRAProtein450 [POT1]
   Evidence: PMID 12697341

277. acetyl-CoA C-acyltransferase (cis-tetradec-7-enoyl-CoA) (r_2289), EC 2.3.1.16
   CoA + 3-oxo-cis-hexadec-9-enoyl-CoA => acetyl-CoA + cis-tetradec-7-enoyl-CoA  (peroxisome)
   Genes: COBRAProtein450 [POT1]
   Evidence: PMID 12697341

278. acetyl-CoA C-acyltransferase (cis-dodec-5-enoyl-CoA) (r_2290), EC 2.3.1.16
   CoA + 3-oxo-cis-tetradec-7-enoyl-CoA => acetyl-CoA + cis-dodec-5-enoyl-CoA  (peroxisome)
   Genes: COBRAProtein450 [POT1]
   Evidence: PMID 12697341

279. acetyl-CoA C-acyltransferase (cis-dec-3-enoyl-CoA) (r_2291), EC 2.3.1.16
   CoA + 3-oxo-cis-dodec-5-enoyl-CoA => acetyl-CoA + cis-dec-3-enoyl-CoA  (peroxisome)
   Genes: COBRAProtein450 [POT1]
   Evidence: PMID 12697341

280. acetyl-CoA C-acyltransferase (cis-hexadec-7-enoyl-CoA) (r_2292), EC 2.3.1.16
   CoA + 3-oxo-cis-octadec-9-enoyl-CoA => acetyl-CoA + cis-hexadec-7-enoyl-CoA  (peroxisome)
   Genes: COBRAProtein450 [POT1]
   Evidence: PMID 12697341

281. acetyl-CoA C-acyltransferase (cis-tetradec-5-enoyl-CoA) (r_2293), EC 2.3.1.16
   CoA + 3-oxo-cis-hexadec-7-enoyl-CoA => acetyl-CoA + cis-tetradec-5-enoyl-CoA  (peroxisome)
   Genes: COBRAProtein450 [POT1]
   Evidence: PMID 12697341

282. acetyl-CoA C-acyltransferase (cis-dodec-3-enoyl-CoA) (r_2294), EC 2.3.1.16
   CoA + 3-oxo-cis-tetradec-5-enoyl-CoA => acetyl-CoA + cis-dodec-3-enoyl-CoA  (peroxisome)
   Genes: COBRAProtein450 [POT1]
   Evidence: PMID 12697341